Metabolic pathways - Planctomyces sp. SH-PL14 (part 6 of 7)
KEGG pathway pls01100
Organism: Planctomyces sp. SH-PL14 (Prokaryotes > Bacteria > Planctomycetota > Planctomyces)
Derived from the reference map by orthology, which does not show that the pathway is active here.

Further reactions:
D-Glutamate <=> D-Glutamine. D-Glutamine + H2O <=> D-Glutamate + Ammonia (R01579, EC 3.5.1.2). Catalysed by phosphoribosylformylglycinamidine synthase subunit PurQ / glutaminase: purL_2.
Succinate semialdehyde <=> 2,4-Dihydroxyhept-2-enedioate. Succinate semialdehyde + Pyruvate <=> 2,4-Dihydroxyhept-2-enedioate (R01647, EC 4.1.2.52). Catalysed by 4-hydroxy-2-oxoheptanedioate aldolase: garL_1 (VT03_19320), rhmA (VT03_23420), garL_2 (VT03_25065).
2-Methylprop-2-enoyl-CoA <=> (S)-3-Hydroxyisobutyryl-CoA. 2-Methylprop-2-enoyl-CoA + H2O <=> (S)-3-Hydroxyisobutyryl-CoA (R04224, EC 4.2.1.17). Catalysed by 3-hydroxyacyl-CoA dehydrogenase / enoyl-CoA hydratase / 3-hydroxybutyryl-CoA epimerase: fadJ.
(S)-3-Hydroxyisobutyrate <=> (S)-Methylmalonate semialdehyde. (S)-3-Hydroxyisobutyrate + NAD+ <=> (S)-Methylmalonate semialdehyde + NADH + H+ (R05066, EC 1.1.1.31). Catalysed by 3-hydroxyisobutyrate dehydrogenase: garR (VT03_28700).
(S)-Methylmalonate semialdehyde <=> Methylmalonate. (S)-Methylmalonate semialdehyde + NAD+ + H2O <=> Methylmalonate + NADH + H+ (R03869, EC 1.2.1.3). Catalysed by aldehyde dehydrogenase (NAD+): gbsA, puuC.
(S)-Methylmalonate semialdehyde <=> L-3-Aminoisobutanoate. L-3-Aminoisobutanoate + 2-Oxoglutarate <=> (S)-Methylmalonate semialdehyde + L-Glutamate (R04188, EC 2.6.1.22). Catalysed by 4-aminobutyrate aminotransferase / (S)-3-amino-2-methylpropionate transaminase / 5-aminovalerate transaminase: argD_1.
D-Phenylalanine <=> Phenylpyruvate. D-Phenylalanine + H2O + Quinone <=> Phenylpyruvate + Ammonia + Hydroquinone (R01374, EC 1.4.5.1). Catalysed by D-amino-acid dehydrogenase: dadA (VT03_05305).
D-Phenylalanine <=> Phenylpyruvate. D-Phenylalanine + 2-Oxoglutarate <=> Phenylpyruvate + D-Glutamate (R01582, EC 2.6.1.21). Catalysed by D-alanine transaminase: dat_2.
2-Phenylacetamide <=> Phenylacetic acid. 2-Phenylacetamide + H2O <=> Phenylacetic acid + Ammonia (R02540, EC 3.5.1.4). Catalysed by amidase: amdA (VT03_03135).
Itaconate <=> Itaconyl-CoA. ATP + Itaconate + CoA <=> ADP + Orthophosphate + Itaconyl-CoA (R02404, EC 6.2.1.5). Catalysed by succinyl-CoA synthetase alpha subunit: sucD_1; succinyl-CoA synthetase beta subunit: sucC.
D-Fructose 6-phosphate <=> D-Fructose 1,6-bisphosphate. Diphosphate + D-Fructose 6-phosphate <=> Orthophosphate + D-Fructose 1,6-bisphosphate (R00764, EC 2.7.1.90). Catalysed by ATP-dependent phosphofructokinase / diphosphate-dependent phosphofructokinase: pfp_1, pfp_2.
GTP <=> GMP. GTP + H2O <=> GMP + Diphosphate (R00426, EC 3.6.1.9). Catalysed by nucleoside triphosphate diphosphatase: mazG.
Guanosine 3'-diphosphate 5'-triphosphate <=> Guanosine 3',5'-bis(diphosphate). Guanosine 3'-diphosphate 5'-triphosphate + H2O <=> Guanosine 3',5'-bis(diphosphate) + Orthophosphate (R03409, EC 3.6.1.11, 3.6.1.40). Catalysed by exopolyphosphatase / guanosine-5'-triphosphate,3'-diphosphate pyrophosphatase: ppx (VT03_12110).
GDP <=> GTP. GTP + Pyruvate <=> GDP + Phosphoenolpyruvate (R00430, EC 2.7.1.40). Catalysed by pyruvate kinase: pyk.
GTP <=> 3',5'-Cyclic GMP. GTP <=> 3',5'-Cyclic GMP + Diphosphate (R00434, EC 4.6.1.1). Catalysed by adenylate cyclase: cyaB_1 (VT03_02345), cyaB_2 (VT03_12875), cyaB_3 (VT03_19025), cyaA (VT03_20785); adenylate cyclase, class 2: VT03_24880.
Guanine <=> GMP. GMP + Diphosphate <=> Guanine + 5-Phospho-alpha-D-ribose 1-diphosphate (R01229, EC 2.4.2.8). Catalysed by hypoxanthine phosphoribosyltransferase: hpt (VT03_04495).
Xanthine <=> Xanthosine 5'-phosphate. Xanthosine 5'-phosphate + Diphosphate <=> Xanthine + 5-Phospho-alpha-D-ribose 1-diphosphate (R02142, EC 2.4.2.8). Catalysed by hypoxanthine phosphoribosyltransferase: hpt.
Xanthosine 5'-phosphate <=> Xanthosine. Xanthosine 5'-phosphate + H2O <=> Xanthosine + Orthophosphate (R02719, EC 3.1.3.5). Catalysed by 5'-nucleotidase: yutF; 5'/3'-nucleotidase: surE.
Xanthosine <=> Xanthine. Xanthosine + Orthophosphate <=> Xanthine + alpha-D-Ribose 1-phosphate (R02297, EC 2.4.2.1). Catalysed by purine-nucleoside phosphorylase: punA_1, punA_2.
dGTP <=> dGMP. dGTP + H2O <=> dGMP + Diphosphate (R01855, EC 3.6.1.-). Catalysed by XTP/dITP diphosphohydrolase: VT03_00655.
Deoxyguanosine <=> dGMP. dGMP + H2O <=> Deoxyguanosine + Orthophosphate (R01968, EC 3.1.3.5). Catalysed by 5'-nucleotidase: yutF; 5'/3'-nucleotidase: surE.
Deoxyguanosine <=> Guanine. Deoxyguanosine + Orthophosphate <=> Guanine + 2-Deoxy-D-ribose 1-phosphate (R01969, EC 2.4.2.1). Catalysed by purine-nucleoside phosphorylase: punA_1, punA_2.
Tetrahydrofolate <=> 10-Formyltetrahydrofolate. 10-Formyltetrahydrofolate + H2O <=> Formate + Tetrahydrofolate (R00944, EC 3.5.1.10). Catalysed by formyltetrahydrofolate deformylase: purU (VT03_07000).
Folinic acid <=> 5,10-Methenyltetrahydrofolate. ATP + Folinic acid + H+ <=> ADP + Orthophosphate + 5,10-Methenyltetrahydrofolate (R02301, EC 6.3.3.2). Catalysed by 5-formyltetrahydrofolate cyclo-ligase: VT03_29920.
Tetrahydrofolate <=> 10-Formyltetrahydrofolate. L-Methionyl-tRNA + 10-Formyltetrahydrofolate <=> Tetrahydrofolate + N-Formylmethionyl-tRNA (R03940, EC 2.1.2.9). Catalysed by methionyl-tRNA formyltransferase: fmt (VT03_05135).
Tetrahydrofolate <=> 5,10-Methenyltetrahydrofolate. 5'-Phosphoribosylglycinamide + 5,10-Methenyltetrahydrofolate + H2O <=> 5'-Phosphoribosyl-N-formylglycinamide + Tetrahydrofolate (R04326, EC 2.1.2.2). Catalysed by phosphoribosylglycinamide formyltransferase 1: purN.
L-Methionine <=> Methanethiol. O-Acetyl-L-homoserine + Methanethiol <=> L-Methionine + Acetate (R00651, EC 2.5.1.49). Catalysed by O-acetylhomoserine (thiol)-lyase: mdeA (VT03_05590).
Thiosulfate <=> Sulfite. Thiosulfate + Cyanide ion <=> Sulfite + Thiocyanate (R01931, EC 2.8.1.1). Catalysed by thiosulfate/3-mercaptopyruvate sulfurtransferase: rhdA.
Adenosine <=> Adenine. Adenosine + Orthophosphate <=> Adenine + alpha-D-Ribose 1-phosphate (R01561, EC 2.4.2.1). Catalysed by purine-nucleoside phosphorylase: punA_1, punA_2.
AMP <=> Adenine. AMP + Diphosphate <=> Adenine + 5-Phospho-alpha-D-ribose 1-diphosphate (R00190, EC 2.4.2.7). Catalysed by adenine phosphoribosyltransferase: apt (VT03_29910).
P1,P4-Bis(5'-adenosyl)tetraphosphate <=> ATP. P1,P4-Bis(5'-adenosyl)tetraphosphate + H2O <=> ATP + AMP (R00184, EC 3.6.1.17). Catalysed by bis(5'-nucleosidyl)-tetraphosphatase: VT03_05490.
ATP <=> AMP. ATP + H2O <=> AMP + Diphosphate (R00087, EC 3.6.1.9). Catalysed by nucleoside triphosphate diphosphatase: mazG.
ATP <=> 3',5'-Cyclic AMP. ATP <=> 3',5'-Cyclic AMP + Diphosphate (R00089, EC 4.6.1.1). Catalysed by adenylate cyclase: cyaB_1, cyaB_2, cyaB_3, cyaA; adenylate cyclase, class 2: VT03_24880.
3',5'-Cyclic AMP <=> AMP. 3',5'-Cyclic AMP + H2O <=> AMP (R00191, EC 3.1.4.53). Catalysed by 3',5'-cyclic-AMP phosphodiesterase: cpdA_1 (VT03_14335), cpdA_2 (VT03_15695).
dATP <=> dADP. dATP + Pyruvate <=> dADP + Phosphoenolpyruvate (R01138, EC 2.7.1.40). Catalysed by pyruvate kinase: pyk.
dADP <=> dAMP. ATP + dAMP <=> ADP + dADP (R01547, EC 2.7.4.3). Catalysed by adenylate kinase: adk.
dAMP <=> Deoxyadenosine. dAMP + H2O <=> Deoxyadenosine + Orthophosphate (R02088, EC 3.1.3.5). Catalysed by 5'-nucleotidase: yutF; 5'/3'-nucleotidase: surE.
Deoxyadenosine <=> Adenine. Deoxyadenosine + Orthophosphate <=> Adenine + 2-Deoxy-D-ribose 1-phosphate (R02557, EC 2.4.2.1). Catalysed by purine-nucleoside phosphorylase: punA_1, punA_2.
L-Methionine <=> L-Methionine S-oxide. L-Methionine + Thioredoxin disulfide + H2O <=> L-Methionine S-oxide + Thioredoxin (R02025, EC 1.8.4.14). Catalysed by L-methionine (R)-S-oxide reductase: msrC (VT03_13810).
Cob(I)yrinate a,c diamide <=> Adenosyl cobyrinate a,c diamide. Cob(I)yrinate a,c diamide + ATP <=> Adenosyl cobyrinate a,c diamide + Triphosphate (R05220, EC 2.5.1.17). Catalysed by cob(I)alamin adenosyltransferase: VT03_28405.
1-(5'-Phosphoribosyl)-5-amino-4-imidazolecarboxamide <=> 5-Amino-4-imidazolecarboxyamide. 1-(5'-Phosphoribosyl)-5-amino-4-imidazolecarboxamide + Diphosphate <=> 5-Amino-4-imidazolecarboxyamide + 5-Phospho-alpha-D-ribose 1-diphosphate (R04378, EC 2.4.2.7). Catalysed by adenine phosphoribosyltransferase: apt.
Hypoxanthine <=> Deoxyinosine. Deoxyinosine + Orthophosphate <=> Hypoxanthine + 2-Deoxy-D-ribose 1-phosphate (R02748, EC 2.4.2.1). Catalysed by purine-nucleoside phosphorylase: punA_1, punA_2.
IMP <=> Hypoxanthine. IMP + Diphosphate <=> Hypoxanthine + 5-Phospho-alpha-D-ribose 1-diphosphate (R01132, EC 2.4.2.8). Catalysed by hypoxanthine phosphoribosyltransferase: hpt.
Dimethylallyl diphosphate <=> tRNA containing 6-isopentenyladenosine. Dimethylallyl diphosphate + tRNA adenine <=> Diphosphate + tRNA containing 6-isopentenyladenosine (R01122, EC 2.5.1.75). Catalysed by tRNA dimethylallyltransferase: miaA (VT03_02775).
alpha-D-Glucose <=> D-Fructose (R00878, EC 5.3.1.5). Catalysed by xylose isomerase: xylA (VT03_04370).
D-Fructose <=> D-Fructose 6-phosphate. ATP + D-Fructose <=> ADP + D-Fructose 6-phosphate (R00760, EC 2.7.1.4). Catalysed by fructokinase: VT03_04025.
D-Fructose 1-phosphate <=> Glycerone phosphate. D-Fructose 1-phosphate <=> Glycerone phosphate + D-Glyceraldehyde (R02568, EC 4.1.2.13). Catalysed by fructose-bisphosphate aldolase, class I: fda; fructose-bisphosphate aldolase, class II: fba.
alpha-D-Glucose <=> beta-D-Glucose (R01602, EC 5.1.3.3). Catalysed by aldose 1-epimerase: galM, mro.
beta-D-Glucose <=> beta-D-Glucose 6-phosphate. ATP + beta-D-Glucose <=> ADP + beta-D-Glucose 6-phosphate (R01600, EC 2.7.1.2). Catalysed by glucokinase: glkA_1, glkA_2, glcK.
beta-D-Glucose <=> beta-D-Glucose 6-phosphate. Polyphosphate + beta-D-Glucose <=> Polyphosphate + beta-D-Glucose 6-phosphate (R02187, EC 2.7.1.63). Catalysed by polyphosphate glucokinase: ppgK.
CTP <=> CMP. CTP + H2O <=> CMP + Diphosphate (R00515, EC 3.6.1.9, 3.6.1.-). Catalysed by nucleoside triphosphate diphosphatase: mazG; nucleoside triphosphate pyrophosphatase: yhdE (VT03_12555).
CMP <=> Cytidine. CMP + H2O <=> Cytidine + Orthophosphate (R00511, EC 3.1.3.5). Catalysed by 5'-nucleotidase: yutF; 5'/3'-nucleotidase: surE.
CDP <=> CMP. ATP + CMP <=> ADP + CDP (R00512, EC 2.7.4.25). Catalysed by CMP/dCMP kinase: cmk (VT03_06710).
dCTP <=> dUTP. dCTP + H2O <=> dUTP + Ammonia (R02325, EC 3.5.4.13). Catalysed by dCTP deaminase: dcd (VT03_29305).
dUDP <=> dUMP. ATP + dUMP <=> ADP + dUDP (R02098, EC 2.7.4.9). Catalysed by dTMP kinase: tmk.
D-Lysine <=> 6-Amino-2-oxohexanoate. D-Lysine + 2-Oxo acid <=> 6-Amino-2-oxohexanoate + D-Amino acid (R02851, EC 2.6.1.21). Catalysed by D-alanine transaminase: dat_2.
L-Serine <=> 5,10-Methylenetetrahydromethanopterin. L-Serine + 5,6,7,8-Tetrahydromethanopterin <=> 5,10-Methylenetetrahydromethanopterin + Glycine + H2O (R09099, EC 2.1.2.1). Catalysed by glycine hydroxymethyltransferase: glyA.
Uroporphyrinogen I <=> Coproporphyrinogen I. Uroporphyrinogen I <=> Coproporphyrinogen I + 4 CO2 (R04972, EC 4.1.1.37). Catalysed by uroporphyrinogen decarboxylase: hemE.
Protoporphyrin <=> Magnesium protoporphyrin. ATP + Protoporphyrin + Magnesium cation + H2O <=> ADP + Orthophosphate + Magnesium protoporphyrin + 2 H+ (R03877, EC 6.6.1.1). Catalysed by magnesium chelatase subunit I: VT03_24445.
Heme <=> Heme O. Heme + H2O + trans,trans-Farnesyl diphosphate <=> Heme O + Diphosphate (R07411, EC 2.5.1.141). Catalysed by heme o synthase: ctaB (VT03_28900).
Heme O <=> Heme A. Heme O + H2O + 2 Acceptor <=> Heme A + 2 Reduced acceptor (R07412, EC 1.17.99.9). Catalysed by heme a synthase: ctaA (VT03_28905).
Hydroxyproline <=> L-1-Pyrroline-3-hydroxy-5-carboxylate. Hydroxyproline + NAD+ <=> L-1-Pyrroline-3-hydroxy-5-carboxylate + NADH + H+ (R03291, EC 1.5.1.2). Catalysed by pyrroline-5-carboxylate reductase: proC.
Hydroxyproline <=> L-1-Pyrroline-3-hydroxy-5-carboxylate. Hydroxyproline + NADP+ <=> L-1-Pyrroline-3-hydroxy-5-carboxylate + NADPH + H+ (R03293, EC 1.5.1.2). Catalysed by pyrroline-5-carboxylate reductase: proC.
UMP <=> UTP. UTP + H2O <=> UMP + Diphosphate (R00662, EC 3.6.1.9, 3.6.1.-). Catalysed by nucleoside triphosphate diphosphatase: mazG; nucleoside triphosphate pyrophosphatase: yhdE.
UMP <=> Uridine. UMP + H2O <=> Uridine + Orthophosphate (R00963, EC 3.1.3.5). Catalysed by 5'-nucleotidase: yutF; 5'/3'-nucleotidase: surE.
Thiamin diphosphate <=> Thiamin monophosphate. Thiamin diphosphate + H2O <=> Thiamin monophosphate + Orthophosphate (R00615, EC 3.6.1.-). Catalysed by ribosome biogenesis GTPase / thiamine phosphate phosphatase: rsgA.
Thiamin diphosphate <=> Thiamin triphosphate. Thiamin diphosphate + ADP <=> Thiamin triphosphate + AMP (R11319, EC 2.7.4.3). Catalysed by adenylate kinase: adk.
Inositol 1-phosphate <=> myo-Inositol. Inositol 1-phosphate + H2O <=> myo-Inositol + Orthophosphate (R01185, EC 3.1.3.25). Catalysed by myo-inositol-1(or 4)-monophosphatase: suhB_1, suhB_2.
2,4,6/3,5-Pentahydroxycyclohexanone <=> 3D-3,5/4-Trihydroxycyclohexane-1,2-dione. 2,4,6/3,5-Pentahydroxycyclohexanone <=> 3D-3,5/4-Trihydroxycyclohexane-1,2-dione + H2O (R02782, EC 4.2.1.44). Catalysed by inosose dehydratase: iolE_2 (VT03_14135).
D-Tagaturonate <=> D-Fructuronate (R11624, EC 5.1.2.7). Catalysed by tagaturonate epimerase: VT03_00345.
Menaquinone <=> Menaquinol. Menaquinone + H+ + NADH <=> Menaquinol + NAD+ (R02964, EC 1.6.5.2). Catalysed by NAD(P)H dehydrogenase (quinone): VT03_09375.
2-Polyprenyl-6-methoxy-1,4-benzoquinone <=> 2-Polyprenyl-3-methyl-6-methoxy-1,4-benzoquinone. 2-Polyprenyl-6-methoxy-1,4-benzoquinone + S-Adenosyl-L-methionine <=> 2-Polyprenyl-3-methyl-6-methoxy-1,4-benzoquinone + S-Adenosyl-L-homocysteine (R08774). Catalysed by demethylmenaquinone methyltransferase / 2-methoxy-6-polyprenyl-1,4-benzoquinol methylase: ubiE_5.
Links Ubiquinol and Ubiquinone. 2 Ubiquinol + Oxygen + 4 H+ <=> 2 Ubiquinone + 2 H2O + 4 H+ (R11325, EC 7.1.1.7). Catalysed by cytochrome bd ubiquinol oxidase subunit I: VT03_12380.
meso-2,6-Diaminoheptanedioate <=> UDP-N-acetylmuramoyl-L-alanyl-gamma-D-glutamyl-meso-2,6-diaminopimelate. ATP + UDP-N-acetylmuramoyl-L-alanyl-D-glutamate + meso-2,6-Diaminoheptanedioate <=> ADP + Orthophosphate + UDP-N-acetylmuramoyl-L-alanyl-gamma-D-glutamyl-meso-2,6-diaminopimelate (R02788, EC 6.3.2.13). Catalysed by UDP-N-acetylmuramoyl-L-alanyl-D-glutamate--2,6-diaminopimelate ligase: murE (VT03_28220).
UDP-N-acetylmuramoyl-L-alanyl-gamma-D-glutamyl-meso-2,6-diaminopimelate <=> UDP-N-acetylmuramoyl-L-alanyl-D-glutamyl-6-carboxy-L-lysyl-D-alanyl-D-alanine. ATP + UDP-N-acetylmuramoyl-L-alanyl-gamma-D-glutamyl-meso-2,6-diaminopimelate + D-Alanyl-D-alanine <=> ADP + Orthophosphate + UDP-N-acetylmuramoyl-L-alanyl-D-glutamyl-6-carboxy-L-lysyl-D-alanyl-D-alanine (R04617, EC 6.3.2.10). Catalysed by UDP-N-acetylmuramoyl-tripeptide--D-alanyl-D-alanine ligase: murF (VT03_28225).
UDP-N-acetylmuramoyl-L-alanyl-D-glutamyl-6-carboxy-L-lysyl-D-alanyl-D-alanine <=> Undecaprenyl-diphospho-N-acetylmuramoyl-L-alanyl-D-glutamyl-meso-2,6-diaminopimeloyl-D-alanyl-D-alanine. UDP-N-acetylmuramoyl-L-alanyl-D-glutamyl-6-carboxy-L-lysyl-D-alanyl-D-alanine + di-trans,poly-cis-Undecaprenyl phosphate <=> UMP + Undecaprenyl-diphospho-N-acetylmuramoyl-L-alanyl-D-glutamyl-meso-2,6-diaminopimeloyl-D-alanyl-D-alanine (R05630, EC 2.7.8.13). Catalysed by phospho-N-acetylmuramoyl-pentapeptide-transferase: mraY (VT03_28230).
Undecaprenyl-diphospho-N-acetylmuramoyl-L-alanyl-D-glutamyl-meso-2,6-diaminopimeloyl-D-alanyl-D-alanine <=> Undecaprenyl-diphospho-N-acetylmuramoyl-(N-acetylglucosamine)-L-alanyl-D-glutamyl-meso-2,6-diaminopimeloyl-D-alanyl-D-alanine. Undecaprenyl-diphospho-N-acetylmuramoyl-L-alanyl-D-glutamyl-meso-2,6-diaminopimeloyl-D-alanyl-D-alanine + UDP-N-acetyl-alpha-D-glucosamine <=> Undecaprenyl-diphospho-N-acetylmuramoyl-(N-acetylglucosamine)-L-alanyl-D-glutamyl-meso-2,6-diaminopimeloyl-D-alanyl-D-alanine + UDP (R05032, EC 2.4.1.227). Catalysed by UDP-N-acetylglucosamine--N-acetylmuramyl-(pentapeptide) pyrophosphoryl-undecaprenol N-acetylglucosamine transferase: murG (VT03_09380).
UDP-glucose <=> D-Glucose 1-phosphate. UDP-glucose + H2O <=> UMP + D-Glucose 1-phosphate (R00287, EC 3.6.1.9). Catalysed by nucleoside triphosphate diphosphatase: mazG.
Sucrose <=> D-Glucose + D-Fructose. Sucrose + H2O <=> D-Fructose + D-Glucose (R00801, EC 3.2.1.26). Catalysed by beta-fructofuranosidase: scrB (VT03_25015).
UDP-glucose <=> alpha,alpha'-Trehalose 6-phosphate. UDP-glucose + alpha-D-Glucose 6-phosphate <=> UDP + alpha,alpha'-Trehalose 6-phosphate (R02737, EC 2.4.1.15). Catalysed by trehalose 6-phosphate synthase/phosphatase: otsA (VT03_11095).
alpha,alpha'-Trehalose 6-phosphate <=> alpha,alpha-Trehalose. alpha,alpha'-Trehalose 6-phosphate + H2O <=> alpha,alpha-Trehalose + Orthophosphate (R02778, EC 3.1.3.12). Catalysed by trehalose 6-phosphate phosphatase: otsB (VT03_11090); trehalose 6-phosphate synthase/phosphatase: otsA.
Cellulose <=> Cellodextrin. Cellulose + H2O <=> Cellulose + Cellodextrin (R11307, EC 3.2.1.4). Catalysed by endoglucanase: celA (VT03_30970).
Cellodextrin <=> Cellobiose (R11308, EC 3.2.1.4). Catalysed by endoglucanase: celA.
D-Glucuronolactone <=> D-Glucarate. D-Glucuronolactone + NAD+ + 2 H2O <=> D-Glucarate + NADH + H+ (R02957, EC 1.2.1.3). Catalysed by aldehyde dehydrogenase (NAD+): gbsA, puuC.
5-Dehydro-4-deoxy-D-glucarate <=> 2-Hydroxy-3-oxopropanoate. 5-Dehydro-4-deoxy-D-glucarate <=> Pyruvate + 2-Hydroxy-3-oxopropanoate (R02754, EC 4.1.2.20). Catalysed by 2-dehydro-3-deoxyglucarate aldolase: bphF.
2-Dehydro-3-deoxy-L-arabinonate <=> 2,5-Dioxopentanoate. 2-Dehydro-3-deoxy-L-arabinonate <=> 2,5-Dioxopentanoate + H2O (R02278, EC 4.2.1.43). Catalysed by 2-keto-3-deoxy-L-arabinonate dehydratase: dapA_3 (VT03_23390).
L-Xylulose <=> L-Xylulose 1-phosphate. ATP + L-Xylulose <=> ADP + L-Xylulose 1-phosphate (R01902, EC 2.7.1.5). Catalysed by rhamnulokinase: rhaB (VT03_26285).
Indole-3-acetaldehyde <=> Indole-3-acetate. Indole-3-acetaldehyde + NAD+ + H2O <=> Indole-3-acetate + NADH + H+ (R02678, EC 1.2.1.3). Catalysed by aldehyde dehydrogenase (NAD+): gbsA, puuC.
(Indol-3-yl)acetamide <=> Indole-3-acetate. (Indol-3-yl)acetamide + H2O <=> Indole-3-acetate + Ammonia (R03096, EC 3.5.1.4). Catalysed by amidase: amdA.
3-Indoleacetonitrile <=> Indole-3-acetate. 3-Indoleacetonitrile + 2 H2O <=> Indole-3-acetate + Ammonia (R03093, EC 3.5.5.1). Catalysed by nitrilase: VT03_03475.
3-Hydroxyanthranilate <=> Cinnavalininate. 2 3-Hydroxyanthranilate + 4 Oxygen <=> Cinnavalininate + 2 Superoxide + 2 Hydrogen peroxide + 2 H+ (R02670, EC 1.11.1.6). Catalysed by catalase: katE (VT03_31355).
Nicotinate D-ribonucleotide <=> Deamino-NAD+. Deamino-NAD+ + H2O <=> AMP + Nicotinate D-ribonucleotide (R03004, EC 3.6.1.9). Catalysed by nucleoside triphosphate diphosphatase: mazG.
Nicotinate D-ribonucleotide <=> Nicotinate D-ribonucleoside. Nicotinate D-ribonucleotide + H2O <=> Nicotinate D-ribonucleoside + Orthophosphate (R03346, EC 3.1.3.5). Catalysed by 5'-nucleotidase: yutF; 5'/3'-nucleotidase: surE.
Nicotinate D-ribonucleoside <=> Nicotinate. Nicotinate D-ribonucleoside + Orthophosphate <=> Nicotinate + alpha-D-Ribose 1-phosphate + H+ (R02295, EC 2.4.2.1). Catalysed by purine-nucleoside phosphorylase: punA_1, punA_2.
NAD+ <=> NADP+. ATP + NAD+ <=> ADP + NADP+ (R00104, EC 2.7.1.23). Catalysed by NAD+ kinase: ppnK (VT03_13090).
NAD+ <=> NADP+. NADPH + NAD+ <=> NADP+ + NADH (R00112, EC 1.6.1.1). Catalysed by NAD(P) transhydrogenase: sthA (VT03_10795).
dGDP <=> dGTP. dGTP + Pyruvate <=> dGDP + Phosphoenolpyruvate (R01858, EC 2.7.1.40). Catalysed by pyruvate kinase: pyk.
dGDP <=> dGMP. ATP + dGMP <=> ADP + dGDP (R02090, EC 2.7.4.8). Catalysed by guanylate kinase: gmk.
dCDP <=> dCMP. ATP + dCMP <=> ADP + dCDP (R01665, EC 2.7.4.25). Catalysed by CMP/dCMP kinase: cmk.
L-Alanine <=> Pyruvate. L-Alanine + NAD+ + H2O <=> Pyruvate + Ammonia + NADH + H+ (R00396, EC 1.4.1.1). Catalysed by alanine dehydrogenase: ald (VT03_02005).
Formylmethanofuran <=> Formate. Formylmethanofuran + H2O <=> Formate + Methanofuran (R08060, EC 1.2.7.12). Catalysed by formylmethanofuran dehydrogenase subunit A: fhcA; formylmethanofuran dehydrogenase subunit B: fhcB; formylmethanofuran dehydrogenase subunit C: fhcC.
Formate <=> CO2. Formate + NAD+ <=> H+ + CO2 + NADH (R00519, EC 1.17.1.9). Catalysed by formate dehydrogenase iron-sulfur subunit: dmsB (VT03_13280).
5,10-Methenyltetrahydromethanopterin <=> 5,10-Methylenetetrahydromethanopterin. 5,10-Methylenetetrahydromethanopterin + NADP+ <=> 5,10-Methenyltetrahydromethanopterin + NADPH (R08059, EC 1.5.1.-). Catalysed by methylenetetrahydrofolate/methylenetetrahydromethanopterin dehydrogenase (NADP+): mtdA.
4-Guanidinobutanamide <=> 4-Guanidinobutanoate. 4-Guanidinobutanamide + H2O <=> 4-Guanidinobutanoate + Ammonia (R03180, EC 3.5.1.4). Catalysed by amidase: amdA.
D-Arginine <=> 5-Guanidino-2-oxopentanoate. D-Arginine + 2-Oxo acid <=> 5-Guanidino-2-oxopentanoate + D-Amino acid (R02924, EC 2.6.1.21). Catalysed by D-alanine transaminase: dat_2.
Indole <=> L-Tryptophan. L-Serine + Indole <=> L-Tryptophan + H2O (R00674, EC 4.2.1.20). Catalysed by tryptophan synthase alpha chain: trpA; tryptophan synthase beta chain: trpB.
D-Gluconic acid <=> D-Glucono-1,5-lactone. D-Glucono-1,5-lactone + H2O <=> D-Gluconic acid (R01519, EC 3.1.1.17). Catalysed by gluconolactonase: gnl_1, gnl_2, gnl_3, gnl_5.
D-Glucono-1,5-lactone <=> beta-D-Glucose. beta-D-Glucose + NAD+ <=> D-Glucono-1,5-lactone + NADH + H+ (R01520, EC 1.1.1.47). Catalysed by glucose 1-dehydrogenase: ycdF (VT03_08360).
D-Glucono-1,5-lactone <=> beta-D-Glucose. beta-D-Glucose + NADP+ <=> D-Glucono-1,5-lactone + NADPH + H+ (R01521, EC 1.1.1.47). Catalysed by glucose 1-dehydrogenase: ycdF.
D-Glucono-1,5-lactone <=> D-Glucose. D-Glucose + Ubiquinone <=> D-Glucono-1,5-lactone + Ubiquinol (R06620, EC 1.1.5.2). Catalysed by quinoprotein glucose dehydrogenase: VT03_29970.
O-Phospho-L-serine <=> L-Cysteine. O-Phospho-L-serine + Hydrogen sulfide <=> L-Cysteine + Orthophosphate (R07274, EC 2.5.1.47). Catalysed by cysteine synthase: cysK1_1, cysK1_2, cysK1_3.
dTTP <=> dTMP. dTTP + H2O <=> dTMP + Diphosphate (R11323, EC 3.6.1.9, 3.6.1.-). Catalysed by nucleoside triphosphate diphosphatase: mazG; nucleoside triphosphate pyrophosphatase: yhdE.
Thymidine <=> dTMP. dTMP + H2O <=> Thymidine + Orthophosphate (R01569, EC 3.1.3.5). Catalysed by 5'-nucleotidase: yutF; 5'/3'-nucleotidase: surE.
7,8-Diaminononanoate <=> 8-Amino-7-(carboxyamino)nonanoate. 7,8-Diaminononanoate + CO2 <=> 8-Amino-7-(carboxyamino)nonanoate (R12933, EC 6.3.3.3). Catalysed by dethiobiotin synthetase: bioD1.
3-Hydroxypimeloyl-CoA <=> 3-Oxopimeloyl-CoA. 3-Hydroxypimeloyl-CoA + NAD+ <=> 3-Oxopimeloyl-CoA + NADH + H+ (R05305, EC 1.1.1.35). Catalysed by 3-hydroxyacyl-CoA dehydrogenase / enoyl-CoA hydratase / 3-hydroxybutyryl-CoA epimerase: fadJ.
3-Oxopimeloyl-CoA <=> Glutaryl-CoA. 3-Oxopimeloyl-CoA + CoA <=> Glutaryl-CoA + Acetyl-CoA (R05586, EC 2.3.1.16). Catalysed by acetyl-CoA acyltransferase: thlA_2.
Biotin <=> Biotinyl-5'-AMP. ATP + Biotin <=> Diphosphate + Biotinyl-5'-AMP (R01074, EC 6.3.4.15). Catalysed by BirA family transcriptional regulator, biotin operon repressor / biotin---[acetyl-CoA-carboxylase] ligase: birA (VT03_32740).
Biotinyl-5'-AMP <=> Holo-[carboxylase]. Biotinyl-5'-AMP + Apo-[carboxylase] <=> AMP + Holo-[carboxylase] (R05145, EC 6.3.4.15). Catalysed by BirA family transcriptional regulator, biotin operon repressor / biotin---[acetyl-CoA-carboxylase] ligase: birA.
HCO3- <=> CO2. HCO3- + H+ <=> CO2 + H2O (R10092, EC 4.2.1.1). Catalysed by carbonic anhydrase: dauA_1 (VT03_00140), icfA_1 (VT03_04760), icfA_2 (VT03_14650), icfA_3 (VT03_19990); carbonic anhydrase: VT03_22345.
alpha-Maltose 1-phosphate <=> Amylose. alpha-Maltose 1-phosphate + Amylose(n) <=> Orthophosphate + Amylose(n+2) (R09994, EC 2.4.99.16). Catalysed by starch synthase (maltosyl-transferring): glgE2 (VT03_15230).
Starch <=> Dextrin. Starch <=> Dextrin + Maltose (R02112, EC 3.2.1.1). Catalysed by maltose alpha-D-glucosyltransferase / alpha-amylase: treS_1 (VT03_15235), treS_2 (VT03_32135).
Maltodextrin <=> Maltose. Maltodextrin + H2O <=> Maltose (R11262, EC 3.2.1.1). Catalysed by maltose alpha-D-glucosyltransferase / alpha-amylase: treS_1, treS_2.
Maltose <=> alpha,alpha-Trehalose (R01557, EC 5.4.99.16). Catalysed by maltose alpha-D-glucosyltransferase / alpha-amylase: treS_1, treS_2.
Maltose <=> D-Glucose. Amylose + n D-Glucose <=> n Maltose (R05196, EC 2.4.1.25). Catalysed by 4-alpha-glucanotransferase: amyA.
4a-Hydroxytetrahydrobiopterin <=> Dihydrobiopterin. 4a-Hydroxytetrahydrobiopterin <=> Dihydrobiopterin + H2O (R04734, EC 4.2.1.96). Catalysed by 4a-hydroxytetrahydrobiopterin dehydratase: VT03_09670.
N-Acetylneuraminate <=> N-Acetyl-D-mannosamine. N-Acetylneuraminate <=> N-Acetyl-D-mannosamine + Pyruvate (R01811, EC 4.1.3.3). Catalysed by N-acetylneuraminate lyase: nanA (VT03_06125).
L-2,4-Diaminobutanoate <=> 1,3-Diaminopropane. L-2,4-Diaminobutanoate <=> 1,3-Diaminopropane + CO2 (R07650, EC 4.1.1.86). Catalysed by L-2,4-diaminobutyrate decarboxylase: ddc (VT03_07720).
Galactosylceramide <=> GM4. Galactosylceramide + N-Acetylneuraminate <=> GM4 + H2O (R04018, EC 3.2.1.18). Catalysed by sialidase-1: VT03_11280, nedA (VT03_17625).
Galactosylceramide <=> Sulfatide. Sulfatide + H2O <=> Galactosylceramide + Sulfate (R04856, EC 3.1.6.1, 3.1.6.8). Catalysed by arylsulfatase: atsA_12 (VT03_14665), atsA_23 (VT03_31545); arylsulfatase A: atsA_3 (VT03_02875), atsA_15 (VT03_20315), atsA_21 (VT03_29640).
Reduced FMN <=> Prenylated FMNH2. Dimethylallyl phosphate + Reduced FMN <=> Prenylated FMNH2 + Orthophosphate (R11225, EC 2.5.1.129). Catalysed by flavin prenyltransferase: VT03_04245.
5,6,7,8-Tetrahydromethanopterin + Formaldehyde <=> 5,10-Methylenetetrahydromethanopterin. 5,6,7,8-Tetrahydromethanopterin + Formaldehyde <=> 5,10-Methylenetetrahydromethanopterin + H2O (R08058, EC 4.2.1.147). Catalysed by 5,6,7,8-tetrahydromethanopterin hydro-lyase: fae_1 (VT03_23680), fae_2 (VT03_31915).
D-Galactaro-1,4-lactone <=> 5-Dehydro-4-deoxy-D-glucarate (R10847, EC 5.5.1.27). Catalysed by D-galactarolactone cycloisomerase: yitF (VT03_23450).
Molybdoenzyme molybdenum cofactor <=> Guanylyl molybdenum cofactor. Molybdoenzyme molybdenum cofactor + GTP <=> Guanylyl molybdenum cofactor + Diphosphate (R11581, EC 2.7.7.77). Catalysed by molybdenum cofactor guanylyltransferase: mobA (VT03_21695).
5-Oxoproline <=> L-Glutamate. ATP + 5-Oxoproline + 2 H2O <=> ADP + Orthophosphate + L-Glutamate (R00251, EC 3.5.2.9). Catalysed by 5-oxoprolinase (ATP-hydrolysing): acxA (VT03_29825).
Propanoate <=> Propanoyl-CoA. ATP + Propanoate + CoA <=> AMP + Diphosphate + Propanoyl-CoA (R00925, EC 6.2.1.1). Catalysed by acetyl-CoA synthetase: acs, acsA_1, acsA_2.
Propanoate <=> Propanoyl phosphate. ATP + Propanoate <=> ADP + Propanoyl phosphate (R01353, EC 2.7.2.1). Catalysed by acetate kinase: ackA_1, ackA_2.
D-Tagatose 6-phosphate <=> D-Tagatose 1,6-bisphosphate. D-Tagatose 6-phosphate + ATP <=> D-Tagatose 1,6-bisphosphate + ADP (R03236, EC 2.7.1.11). Catalysed by ATP-dependent phosphofructokinase / diphosphate-dependent phosphofructokinase: pfp_1, pfp_2.
myo-Inositol 4-phosphate <=> myo-Inositol. myo-Inositol 4-phosphate + H2O <=> myo-Inositol + Orthophosphate (R01186, EC 3.1.3.25). Catalysed by myo-inositol-1(or 4)-monophosphatase: suhB_1, suhB_2.
Agmatine <=> N-Carbamoylputrescine. Agmatine + H2O <=> N-Carbamoylputrescine + Ammonia (R01416, EC 3.5.3.12). Catalysed by agmatine deiminase: aguA (VT03_06410).
N-Carbamoylputrescine <=> Putrescine. N-Carbamoylputrescine + H2O <=> Putrescine + CO2 + Ammonia (R01152, EC 3.5.1.53). Catalysed by N-carbamoylputrescine amidase: VT03_25635.
4-Aminobutyraldehyde <=> 4-Aminobutanoate. 4-Aminobutyraldehyde + NADP+ + H2O <=> 4-Aminobutanoate + NADPH + H+ (R01986, EC 1.2.1.3). Catalysed by aldehyde dehydrogenase (NAD+): gbsA, puuC.
4-Aminobutyraldehyde <=> 4-Aminobutanoate. 4-Aminobutyraldehyde + NAD+ + H2O <=> 4-Aminobutanoate + NADH + H+ (R02549, EC 1.2.1.3). Catalysed by aldehyde dehydrogenase (NAD+): gbsA, puuC.
3,4-Dihydroxymandelaldehyde <=> 3,4-Dihydroxyphenylethyleneglycol. 3,4-Dihydroxyphenylethyleneglycol + NAD+ <=> 3,4-Dihydroxymandelaldehyde + NADH + H+ (R04880, EC 1.1.1.1). Catalysed by alcohol dehydrogenase, propanol-preferring: adh_2.
Creatinine <=> Creatine. Creatinine + H2O <=> Creatine (R01884, EC 3.5.2.10). Catalysed by creatinine amidohydrolase: crnA (VT03_11470).
L-Glutamate 5-semialdehyde <=> L-Glutamate. L-Glutamate 5-semialdehyde + NAD+ + H2O <=> L-Glutamate + NADH + H+ (R00245, EC 1.2.1.88). Catalysed by RHH-type transcriptional regulator, proline utilization regulon repressor / proline dehydrogenase / delta 1-pyrroline-5-carboxylate dehydrogenase: rocA1.
3'-Phosphoadenylyl sulfate <=> Adenylyl sulfate. 3'-Phosphoadenylyl sulfate + H2O <=> Adenylyl sulfate + Orthophosphate (R00508, EC 3.1.3.7). Catalysed by 3'(2'), 5'-bisphosphate nucleotidase: VT03_07775, hisN_2 (VT03_25780); bifunctional oligoribonuclease and PAP phosphatase NrnA: nrnA (VT03_07760).
Parapyruvate <=> Pyruvate. Parapyruvate <=> 2 Pyruvate (R00008, EC 4.1.3.17). Catalysed by 4-hydroxy-4-methyl-2-oxoglutarate aldolase: proA_3 (VT03_27440).
UDP-L-arabinose <=> UDP-L-arabinofuranose (R09009, EC 5.4.99.9). Catalysed by UDP-galactopyranose mutase: glf.
Raffinose <=> Melibiose. Raffinose + H2O <=> Melibiose + D-Fructose (R02410, EC 3.2.1.26). Catalysed by beta-fructofuranosidase: scrB.
